SRR9275409.asm1 (Gibbons-Lab/2021_microbiome_course_data): Folate biosynthesis
Organism: an organism or community that the file does not name
5 reactions and 3 genes.
The model file names no subsystems; reactions are grouped by the subsystem or pathway that their identifiers have in BiGG, VMH, KEGG or MetaCyc, so a group may be only a fragment of its pathway.

1. Dihydrofolate:NAD+ oxidoreductase, EC 1.5.1.3
   Folate + H+ + NADH → 7,8-Dihydrofolate + NAD+  (cytosol)
   Genes: k141_68_56
   KEGG R02235; MetaNetX MNXR97399

2. Dihydroneopterin aldolase
   Dihydroneopterin → 2 Amino 4 hydroxy 6 hydroxymethyl 7 8 dihydropteridine + Glycolaldehyde  (cytosol)
   Genes: k141_88_4
   MetaNetX MNXR138235

3. Dihydropteroate synthase
   2 Amino 4 hydroxy 6 hydroxymethyl 7 8 dihydropteridine + 4-Aminobenzoate → Dihydropteroate + H2O  (cytosol)
   Genes: k141_113_55
   MetaNetX MNXR142732

4. 5,6,7,8-Tetrahydrofolate:NAD+ oxidoreductase, EC 1.5.1.3
   Folate + 2 H+ + 2 NADH → 2 NAD+ + 5,6,7,8-Tetrahydrofolate  (cytosol)
   Genes: k141_68_56
   KEGG R00937; MetaNetX MNXR104809

5. 5,6,7,8-Tetrahydrofolate:NADP+ oxidoreductase, EC 1.5.1.3
   Folate + 2 H+ + 2 NADPH → 2 NADP+ + 5,6,7,8-Tetrahydrofolate  (cytosol)
   Genes: k141_68_56
   KEGG R00940; MetaNetX MNXR104810